One subsystem of Imatm1 (ssbio/Alveolar-Macrophage), a genome-scale metabolic model of Homo sapiens: 20 reactions and 11 genes.

- (R)-5-diphosphomevalonate + ATP → ADP + CO2 + isopentenyl-pPP + Pi in the cytosol. ATP:(R)-5-diphosphomevalonate carboxy-lyase (adding ATP (EC 4.1.1.33), encoded by MVD. PMID 8626466, 11108725, 12121718, 12520181, 12736493, 12913254, 14972328, 15467276, 17180682, 9375384.
- dimethylallyl-PP + isopentenyl-pPP → geranyl-PP + PPi in the cytosol. Dimethylallyl-diphosphate:isopentenyl-diphosphate dimethylallyltranstransferase (EC 2.5.1.1, 2.5.1.10, 2.5.1.29), encoded by GGPS1 or FDPS. PMID 10026212, 9741684, 16684881, 11108725, 12121718, 17180682, 7295734, 8119922, 8188698.
- geranyl-PP + isopentenyl-pPP → farnesyl-PP + PPi in the cytosol. Geranyl-diphosphate:isopentenyl-diphosphate geranyltrans-transferase (EC 2.5.1.1, 2.5.1.10, 2.5.1.29), encoded by GGPS1 or FDPS. PMID 10026212, 9741684, 16684881, 11108725, 12121718, 17180682, 7295734, 8119922, 8188698.
- H+ + NADH + O2 + provitamin D3 → 27alpha-hydroxy-7-dehydrocholesterol + H2O + NAD+ in the cytosol. MAR01531 (EC 1.14.13.15), encoded by CYP27A1. PMID 11254748, 12581873.
- zymosterol → 5alpha-cholesta-7,24-dien-3beta-ol in the endoplasmic reticulum. 3-Beta-Hydroxysteroid-Delta (8), Delta (7)-Isomerase (EC 5.3.3.5), encoded by EBP. PMID 10391219.
- NADP+ + lathosterol ⇌ H+ + NADPH + 5alpha-cholesta-7,24-dien-3beta-ol in the endoplasmic reticulum. Lanosterol D24-Reductase (EC 1.3.1.72), encoded by DHCR24. PMID 7946524.
- isopentenyl-pPP ⇌ dimethylallyl-PP in the peroxisome. Isopentenyl-Diphosphate D-Isomerase (EC 5.3.3.2), encoded by IDI1 or IDI2. PMID 11111079.
- isopentenyl-pPP + dimethylallyl-PP → PPi + geranyl-PP in the peroxisome. Dimethylallyltranstransferase (EC 2.5.1.1), encoded by FDPS. PMID 8188698.
- isopentenyl-pPP + geranyl-PP → PPi + farnesyl-PP in the peroxisome. Geranyltranstransferase (EC 2.5.1.10), encoded by FDPS. PMID 8188698.
- H+ + NADPH + 2 farnesyl-PP → NADP+ + 2 PPi + squalene in the endoplasmic reticulum. Squalene Synthase (EC 2.5.1.21), encoded by FDFT1. PMID 1318747.
- 2 farnesyl-PP → PPi + presqualene-PP in the endoplasmic reticulum. Farnesyl-Diphosphate:Farnesyl-Diphosphate Farnesyltransferase (EC 2.5.1.21), encoded by FDFT1. PMID 11108725, 1527001, 17180682, 7864626, 8509416.
- H+ + NADPH + presqualene-PP → NADP+ + PPi + squalene in the endoplasmic reticulum. Presqualene Diphosphate:Farnesyl-Diphosphate Farnesyltransferase (EC 2.5.1.21), encoded by FDFT1. PMID 10449533, 1527001, 7864626, 8509416.
- H+ + NADPH + zymosterol ⇌ NADP+ + cholestenol in the endoplasmic reticulum. Delta24-Sterol Reductase (EC 1.3.1.72), encoded by DHCR24. PMID 12162789, 9291139, 9638657.
- lathosterol ⇌ cholestenol in the endoplasmic reticulum. 5Alpha-Cholest-7-En-3Beta-Ol Delta7-Delta8-Isomerase (EC 5.3.3.5), encoded by EBP. PMID 10391219, 12133002, 4475632, 5810070.
- H2O + 1-Gamma-Linolenoyl-Cholesterol, Cholesterol-Ester (18:3, Delta 6, 9, 12) → cholesterol + gamma-linolenate + H+ in the lysosome. Hydrolysis of 1-Gamma-Linolenoyl-Cholesterol, Cholesterol-Ester (18:3, Delta 6, 9, 12) (EC 3.1.1.13), encoded by LIPA or CEL. PMID 377822.
- H2O + 1-Linoleoyl-Cholesterol, Cholesterol-Ester (18:2, Delta 9, 12) → cholesterol + H+ + linoleate in the lysosome. Hydrolysis of 1-Linoleoyl-Cholesterol, Cholesterol-Ester (18:2, Delta 9, 12) (EC 3.1.1.13), encoded by LIPA or CEL. PMID 377822.
- H2O + 1-Vaccenoyl-Cholesterol, Cholesterol-Ester (18:1, Delta 11) → cholesterol + cis-vaccenic acid + H+ in the lysosome. Hydrolysis of 1-Vaccenoyl-Cholesterol, Cholesterol-Ester (18:1, Delta 11) (EC 3.1.1.13), encoded by LIPA or CEL. PMID 377822.
- H2O + 1-Timnodnoyl-Cholesterol, Cholesterol-Ester (20:5, Delta 5,8,11,14,17) → cholesterol + EPA + H+ in the lysosome. Hydrolysis of 1-Timnodnoyl-Cholesterol, Cholesterol-Ester (20:5, Delta 5, 8, 11, 14, 17) (EC 3.1.1.13), encoded by LIPA or CEL. PMID 377822.
- H2O + Cholesteryl Arachidonate, Cholesterol-Ester (20:4, Delta 5,8,11,14) → arachidonate + cholesterol + H+ in the lysosome. Hydrolysis of Cholesteryl Arachidonate, Cholesterol-Ester (20:4, Delta 5, 8, 11, 14) (EC 3.1.1.13), encoded by LIPA or CEL. PMID 377822.
- H2O + Cholesteryl Docosahexanoate, Cholesterol-Ester (22:6, Delta 4,7,10,13,16,19) → cholesterol + DHA + H+ in the lysosome. Hydrolysis of Cholesteryl Docosahexanoate, Cholesterol-Ester (22:6, Delta 4, 7, 10, 13, 16, 19) (EC 3.1.1.13), encoded by LIPA or CEL. PMID 377822.

Genes: MVD, GGPS1, FDPS, CYP27A1, EBP, IDI1, IDI2, FDFT1, DHCR24, LIPA, CEL

Subsystem: Cholesterol metabolism